universe_draft (cdanielmachado/carveme): Aromatic Compounds Degradation, Nicotinic acid pathway
Organism: an organism or community that the file does not name
6 reactions.
The model file names no subsystems; reactions are grouped by the subsystem or pathway that their identifiers have in BiGG, VMH, KEGG or MetaCyc, so a group may be only a fragment of its pathway.

1. Nicotinic acid 6 Hydroxylase
   Nicotinate + 0.5 O2 ⇌ 6-Hydroxynicotinate  (cytosol)

2. 6 hydroxynicotinic acid monooxygenase, EC 1.14.13.114
   2 H+ + Nicotinamide adenine dinucleotide - reduced + O2 + 6-Hydroxynicotinate ⇌ CO2 + H2O + Nicotinamide adenine dinucleotide + 2,5-Dihydroxypyridine  (cytosol)

3. 2 5 dihydroxypyridine dioxygenase, EC 1.13.11.9
   O2 + 2,5-Dihydroxypyridine ⇌ H+ + N-Formyl maleamic acid  (cytosol)

4. N Formyl maleate deformylase, EC 3.5.1.106
   H2O + N-Formyl maleamic acid ⇌ Formate + H+ + Maleamate  (cytosol)

5. Pyrazinamidase, EC 3.5.1.107
   H2O + Maleamate ⇌ Ammonium + Maleate  (cytosol)

6. Maleate cis trans isomerase, EC 5.2.1.1
   Maleate ⇌ Fumarate  (cytosol)